RNA polymerase - Corynebacterium pseudotuberculosis P54B96
KEGG pathway cpp03020
Organism: Corynebacterium pseudotuberculosis P54B96 (Prokaryotes > Bacteria > Actinomycetota > Corynebacterium)
Projected from a reference pathway through KEGG orthologs, so not all of it need apply to this organism.
Class: Genetic Information Processing > Transcription

Genes:
  rpoB (CpP54B96_0325): DNA-directed RNA polymerase subunit beta [K03043; EC 2.7.7.6]
  rpoC (CpP54B96_0326): DNA-directed RNA polymerase subunit beta [K03046; EC 2.7.7.6]
  rpoA (CpP54B96_0397): DNA-directed RNA polymerase subunit alpha [K03040; EC 2.7.7.6]
  rpoZ (CpP54B96_1143): DNA-directed RNA polymerase subunit omega [K03060; EC 2.7.7.6]
